One subsystem of Lactobacillus animalis strain 381-IL-28 (Tjmoutinho/Lactobacillus), a genome-scale metabolic model of Ligilactobacillus animalis: 3 reactions and 2 genes.
The model file names no subsystems; reactions are grouped by the subsystem or pathway that their identifiers have in BiGG, VMH, KEGG or MetaCyc, so a group may be only a fragment of its pathway.

1. (R,R)-Butane-2,3-diol:NAD+ oxidoreductase, EC 1.1.1.4
   NAD + BDOH ⇌ NADH + H+ + ACTN  (cytosol)
   Genes: 1605_._9_._peg_._298

2. (R)-Acetoin racemase, EC 5.1.2.4
   ACTN ⇌ (S)-Acetoin  (cytosol)
   Genes: 1605_._9_._peg_._748

3. Acetoin:NAD+ oxidoreductase, EC 1.1.1.-, 1.1.1.304, 1.1.1.5
   NAD + ACTN ⇌ NADH + H+ + DTYL  (cytosol)
   Genes: 1605_._9_._peg_._298

Genes: 1605_._9_._peg_._298, 1605_._9_._peg_._748

Subsystem: Butanoate metabolism